beta-Alanine metabolism in an organism or community that the file does not name
Subsystem of iNS937 (AdrianoSilva19/Lipid_GEM), a genome-scale metabolic model of an organism or community that the file does not name. It holds 6 reactions and 8 genes.

reaction | equation | compartment | EC | gene rule | PMID
ASAPT: S-adenosylmethioninamine:spermidine 3-aminopropyltransferase | 5-Methylthioadenosine + H+ + Spermine <-> S-Adenosylmethioninamine + Spermidine | H | 2.5.1.16, 2.5.1.22 | evm.model.NODE_804_length_52970_cov_34.062695.8 | -
BADP: beta-Alanine dipeptidase | Anserine + H2O -> beta-Alanine + N(pai)-Methyl-L-histidine | cytoplasm | 3.4.13.20, 3.4.13.5 | NSV4U004328.m.21324 or evm.model.NODE_7352_length_17219_cov_54.972763.3 | -
PBAL: pantoate---beta-alanine ligase | beta-Alanine + ATP + (R)-Pantoate -> AMP + 2 H+ + (R)-Pantothenate + Diphosphate | cytoplasm | 6.3.2.1 | NSV4U004817.m.22110 or NSV4U021866.m.39139 | -
PAO: primary-amine oxidase | 1,3-Diaminopropane + H2O + O2 -> beta-Aminopropion aldehyde + Hydrogen peroxide + Ammonium | H | - | NSV4U000471.m.14811 | - Closed in the default model.
APOR: 3-aminopropanal:NAD+ oxidoreductase | beta-Aminopropion aldehyde + H2O + NAD+ -> beta-Alanine + 2 H+ + NADH | H | - | evm.model.NODE_13267_length_38606_cov_34.764957.8 | -
PPCOAOm: Propanoyl-CoA:(acceptor) 2,3-oxidoreductase | FAD + Propanoyl-CoA <-> FADH2 + Propenoyl-CoA | mitochondrion | 1.3.8.7 | evm.model.NODE_13931_length_76375_cov_32.742809.3 | -

Genes: evm.model.NODE_13267_length_38606_cov_34.764957.8, evm.model.NODE_804_length_52970_cov_34.062695.8, NSV4U004328.m.21324, evm.model.NODE_7352_length_17219_cov_54.972763.3, NSV4U000471.m.14811, NSV4U004817.m.22110, NSV4U021866.m.39139, evm.model.NODE_13931_length_76375_cov_32.742809.3